One subsystem of AGORA2 Pseudomonas fragi F1794, a genome-scale metabolic model of Pseudomonas fragi F1794, version 2.01: 10 reactions and 23 genes.
Reactions are grouped by the subsystem they have in other AGORA2 strains.

1. Alanine Racemase, EC 5.1.1.1
   L-alanine <=> D-alanine  (cytoplasm)
   Genes: CJU80_RS02710 or CJU80_RS10140

2. D-alanine--D-alanine ligase (EC 6.3.2.4)
   2 D-alanine + ATP => ADP + D-Alanyl-D-alanine + proton + hydrogenphosphate  (cytoplasm)

3. D-Amino acid dehydrogenase, EC 1.4.99.1
   D-alanine + Flavin adenine dinucleotide oxidized + Water => Flavin adenine dinucleotide reduced + Ammonium + Pyruvate  (cytoplasm)
   Genes: CJU80_RS23665 or CJU80_RS02720 or CJU80_RS21960

4. ala-L[c]:3-oxopropanoate aminotransferase, EC 2.6.1.18
   2-methyl-3-oxopropanoate + L-alanine <=> (S)-3-aminoisobutyric acid + Pyruvate  (cytoplasm)
   Genes: CJU80_RS24065 or CJU80_RS07845 or CJU80_RS03415

5. Argininosuccinate Lyase, EC 4.3.2.1
   N(omega)-(L-Arginino)succinate <=> L-arginine + Fumarate  (cytoplasm)
   Genes: CJU80_RS02095

6. Argininosuccinate Synthase, EC 6.3.4.5
   L-aspartate + ATP + L-citrulline => AMP + N(omega)-(L-Arginino)succinate + proton + Diphosphate  (cytoplasm)
   Genes: CJU80_RS20245

7. Asparagine Synthase (Glutamine-Hydrolysing), EC 6.3.5.4
   L-aspartate + ATP + L-glutamine + Water => AMP + L-asparagine + L-glutamate + proton + Diphosphate  (cytoplasm)
   Genes: CJU80_RS16740

8. L-Asparagine Amidohydrolase / Cyanoamino Acid Metabolism / Nitrogen Metabolism Ec:3.5.1.1 Ec:3.5.1.38
   L-asparagine + Water => L-aspartate + Ammonium  (cytoplasm)
   Genes: CJU80_RS07490 or CJU80_RS10805

9. L-aspartase, EC 4.3.1.1
   L-aspartate => Fumarate + Ammonium  (cytoplasm)
   Genes: CJU80_RS03955

10. Aspartate Transaminase, EC 2.6.1.1
   2-Oxoglutarate + L-aspartate <=> L-glutamate + Oxaloacetate  (cytoplasm)
   Genes: CJU80_RS07800 or CJU80_RS10300 or CJU80_RS14025 or CJU80_RS21390 or CJU80_RS03930 or CJU80_RS04910 or CJU80_RS16865 or CJU80_RS20945 or CJU80_RS07840

Subsystem: Alanine and aspartate metabolism